One subsystem of Lactobacillus plantarum strain RI-514 (Tjmoutinho/Lactobacillus), a genome-scale metabolic model of Lactiplantibacillus plantarum: 17 reactions and 4 genes.
The model file names no subsystems; reactions are grouped by the subsystem or pathway that their identifiers have in BiGG, VMH, KEGG or MetaCyc, so a group may be only a fragment of its pathway.

- ATP + L-Glutamate + tRNA-Glu => PPi + AMP + H+ + L-Glutamyl-tRNA-Glu in the cytosol. L-Glutamate:tRNA(Glu) ligase (AMP-forming) (EC 6.1.1.17, 6.1.1.24), encoded by 1590_._383_._peg_._45.
- 2 H+ + Cobalt-precorrin 8 <=> Cobyrinate in the cytosol. precorrin-8X methylmutase (EC 5.4.1.2, 5.4.99.60), encoded by 1590_._383_._peg_._193.
- 3 H+ + Precorrin 8 <=> Hydrogenobyrinate in the cytosol. Precorrin 8X 11,12-methylmutase (EC 5.4.1.2, 5.4.99.61), encoded by 1590_._383_._peg_._193.
- Protoporphyrin + Fe2+ <=> Heme + 2 H+ in the cytosol. protoheme ferro-lyase (protoporphyrin-forming) (EC 4.99.1.1), encoded by 1590_._383_._peg_._1293.
- 6 H2O + 2 Protoporphyrin => 3 O2 + 2 ProtoporphyrinogenIX in the cytosol. Protoporphyrinogen-IX:oxygen oxidoreductase (EC 1.3.3.4), no gene assigned.
- 2 H2O + 2 CO2 + ProtoporphyrinogenIX => O2 + 2 H+ + CoproporphyrinogenIII in the cytosol. Coproporphyrinogen:oxygen oxidoreductase(decarboxylating) (EC 1.3.3.3), no gene assigned.
- 4 CO2 + CoproporphyrinogenIII => 4 H+ + UroporphyrinogenIII in the cytosol. Uroporphyrinogen-III carboxy-lyase (EC 4.1.1.37), no gene assigned.
- 2 S-Adenosyl-L-methionine + UroporphyrinogenIII => 2 S-Adenosyl-homocysteine + H+ + Precorrin 2 in the cytosol. S-Adenosyl-L-methionine:uroporphyrin-III C-methyltransferase (EC 2.1.1.107), no gene assigned.
- NAD + Precorrin 2 => NADH + 2 H+ + Sirohydrochlorin in the cytosol. S-Adenosyl-L-methionine:uroporphyrin-III C-methyltransferase (EC 1.3.1.76), no gene assigned.
- Sirohydrochlorin + Fe2+ => 2 H+ + Siroheme in the cytosol. S-Adenosyl-L-methionine:uroporphyrin-III C-methyltransferase (EC 4.99.1.4), no gene assigned.
- ATP + H+ + Cobinamide => Triphosphate + Adenosyl cobinamide in the cytosol. ATP:cobinamide Cobeta-adenosyltransferase (EC 2.5.1.17), no gene assigned.
- ATP + Adenosyl cobinamide <=> ADP + H+ + Adenosyl cobinamide phosphate in the cytosol. Adenosyl cobinamide kinase (EC 2.7.1.156), encoded by 1590_._383_._peg_._2650.
- GTP + Adenosyl cobinamide <=> GDP + H+ + Adenosyl cobinamide phosphate in the cytosol. rxn04413 (EC 2.7.1.156), encoded by 1590_._383_._peg_._2650.
- GTP + Adenosyl cobinamide phosphate => PPi + H+ + Adenosylcobinamide-GDP in the cytosol. Adenosyl cobinamide phosphate guanyltransferase (EC 2.7.7.62), no gene assigned.
- alpha-Ribazole + Adenosylcobinamide-GDP => H+ + GMP + Calomide in the cytosol. Adenosylcobalamin 5'-phosphate synthase (EC 2.7.8.26), no gene assigned.
- Nicotinate ribonucleotide + Dimethylbenzimidazole => H+ + Niacin + alpha-Ribazole 5'-phosphate in the cytosol. Nicotinate-nucleotide:dimethylbenzimidazole phospho-D-ribosyltransferase (EC 2.4.2.21), no gene assigned.
- H2O + alpha-Ribazole 5'-phosphate => Phosphate + alpha-Ribazole in the cytosol. alpha-ribazole 5-phosphate phosphatase (EC 3.1.3.73), no gene assigned.

Subsystem: Porphyrin and chlorophyll metabolism